One subsystem of ModelinRefCondition_mercppyr_c (bgoli/cbmpy-dev), a genome-scale metabolic model of an organism or community that the file does not name: 5 reactions.
The model file names no subsystems; reactions are grouped by the subsystem or pathway that their identifiers have in BiGG, VMH, KEGG or MetaCyc, so a group may be only a fragment of its pathway.

1. UDP-N-acetylglucosamine acyltransferase, EC 2.3.1.129
   (R)-3-Hydroxytetradecanoyl-[acyl-carrier protein] + UDP-N-acetyl-D-glucosamine ⇌ acyl carrier protein + UDP-3-O-(3-hydroxytetradecanoyl)-N-acetylglucosamine  (cytosol)

2. UDP-3-O-acetylglucosamine deacetylase, EC 3.5.1.108
   H2O + UDP-3-O-(3-hydroxytetradecanoyl)-N-acetylglucosamine → Acetate + UDP-3-O-(3-hydroxytetradecanoyl)-D-glucosamine  (cytosol)

3. UDP-3-O-(3-hydroxymyristoyl)glucosamine acyltransferase, EC 2.3.1.191
   (R)-3-Hydroxytetradecanoyl-[acyl-carrier protein] + UDP-3-O-(3-hydroxytetradecanoyl)-D-glucosamine → H+ + acyl carrier protein + UDP-2,3-bis(3-hydroxytetradecanoyl)glucosamine  (cytosol)

4. UDP-sugar hydrolase, EC 3.6.1.54
   H2O + UDP-2,3-bis(3-hydroxytetradecanoyl)glucosamine → 2 H+ + 2,3-Bis(3-hydroxytetradecanoyl)-beta-D-glucosaminyl 1-phosphate + UMP  (cytosol)

5. Lipid A disaccaride synthase, EC 2.4.1.182
   2,3-Bis(3-hydroxytetradecanoyl)-beta-D-glucosaminyl 1-phosphate + UDP-2,3-bis(3-hydroxytetradecanoyl)glucosamine → H+ + UDP + Lipid A Disaccharide  (cytosol)

Subsystem: Lipopolysaccharide Biosynthesis / Recycling